AGORA2 Enterococcus faecium 9731352 4: Transport, extracellular (part 1 of 2)
Organism: Enterococcus faecium 9731352 4
155 reactions and 172 genes.

1. 1,2 diacylglycerol transport (extracellular to cytoplasm, n-C18:0) (12DGR180ti)
   1,2-Diacyl-sn-glycerol (dioctadecanoyl, n-C18:0) [extracellular space] → 1,2-Diacyl-sn-glycerol (dioctadecanoyl, n-C18:0) [cytosol]

2. 1,5-Diaminopentane (cadaverine) export (15DAPt)
   1,5-Diaminopentane [cytosol] → 1,5-Diaminopentane [extracellular space]

3. 2-Oxobutanoate transport via proton symport, reversible (2OBUTt2r)
   2-Oxobutanoate [extracellular space] + H+ [extracellular space] ⇌ 2-Oxobutanoate [cytosol] + H+ [cytosol]

4. Acetaldehyde Reversible Transport (ACALDt)
   Acetaldehyde [extracellular space] ⇌ Acetaldehyde [cytosol]
   MetaNetX MNXR95212

5. N-acetylglucosamine transport via proton symport irreversible (ACGAMt2)
   N-acetyl-D-glucosamine [extracellular space] + H+ [extracellular space] → N-acetyl-D-glucosamine [cytosol] + H+ [cytosol]

6. N-Acetyl-D-glucosamine transport via PEP:Pyr PTS (ACGApts), EC 2.7.1.69
   N-acetyl-D-glucosamine [extracellular space] + Phosphoenolpyruvate [cytosol] → N-acetyl-D-glucosamine 6-phosphate(2-) [cytosol] + Pyruvate [cytosol]
   Genes: SGE_RS06750 and unknown gene and (SGE_RS10590 or SGE_RS15755) and (SGE_RS15755 or SGE_RS10590)
   MetaNetX MNXR81468

7. R acetoin diffusion (ACTNdiff)
   (R)-Acetoin [extracellular space] ⇌ (R)-Acetoin [cytosol]

8. acetate transporter (ACtr)
   Acetate [extracellular space] ⇌ Acetate [cytosol]

9. Adenosine Transport Cnt3 (ADNCNT3tc)
   Adenosine [extracellular space] + H+ [extracellular space] ⇌ Adenosine [cytosol] + H+ [cytosol]
   MetaNetX MNXR491

10. Adenosylcobalamin transport via ABC system (ADOCBLabc)
   Adenosylcobalamin [extracellular space] + ATP [cytosol] + H2O [cytosol] → Adenosylcobalamin [cytosol] + ADP [cytosol] + H+ [cytosol] + phosphate [cytosol]
   Genes: 1157432.3.1146_58.peg
   MetaNetX MNXR79875

11. L-alanyl-L-aspartate transport via ABC system (ALAASPabc)
   L-alanyl-L-aspartate [extracellular space] + ATP [cytosol] + H2O [cytosol] → ADP [cytosol] + L-alanyl-L-aspartate [cytosol] + H+ [cytosol] + phosphate [cytosol]
   Genes: (SGE_RS03885 or SGE_RS14315) or (SGE_RS14325 or SGE_RS03895) or (SGE_RS03880 or SGE_RS14320) or (SGE_RS14340 or SGE_RS03900)
   MetaNetX MNXR66728

12. L-alanyl-L-glutamine transport via ABC system (ALAGLNabc)
   L-alanyl-L-glutamine [extracellular space] + ATP [cytosol] + H2O [cytosol] → ADP [cytosol] + L-alanyl-L-glutamine [cytosol] + H+ [cytosol] + phosphate [cytosol]
   Genes: (SGE_RS14315 or SGE_RS03885) or (SGE_RS03895 or SGE_RS14325) or (SGE_RS14320 or SGE_RS03880) or (SGE_RS03900 or SGE_RS14340)
   MetaNetX MNXR66733

13. L-alanyl-L-glutamate transport via ABC system (ALAGLUabc)
   L-alanyl-L-glutamate [extracellular space] + ATP [cytosol] + H2O [cytosol] → ADP [cytosol] + L-alanyl-L-glutamate [cytosol] + H+ [cytosol] + phosphate [cytosol]
   Genes: (SGE_RS03885 or SGE_RS14315) or (SGE_RS03895 or SGE_RS14325) or (SGE_RS14320 or SGE_RS03880) or (SGE_RS03900 or SGE_RS14340)
   MetaNetX MNXR27782

14. L-alanylglycine transport via ABC system (ALAGLYabc)
   L-alanylglycine [extracellular space] + ATP [cytosol] + H2O [cytosol] → ADP [cytosol] + L-alanylglycine [cytosol] + H+ [cytosol] + phosphate [cytosol]
   Genes: (SGE_RS03885 or SGE_RS14315) or (SGE_RS03895 or SGE_RS14325) or (SGE_RS14320 or SGE_RS03880) or (SGE_RS14340 or SGE_RS03900)
   MetaNetX MNXR66734

15. L-alanyl-L-histidine transport via ABC system (ALAHISabc)
   L-alanyl-L-histidine [extracellular space] + ATP [cytosol] + H2O [cytosol] → ADP [cytosol] + L-alanyl-L-histidine [cytosol] + H+ [cytosol] + phosphate [cytosol]
   Genes: (SGE_RS03885 or SGE_RS14315) or (SGE_RS14325 or SGE_RS03895) or (SGE_RS03880 or SGE_RS14320) or (SGE_RS14340 or SGE_RS03900)
   MetaNetX MNXR66735

16. L-alanyl-L-leucine transport via ABC system (ALALEUabc)
   L-alanyl-L-leucine [extracellular space] + ATP [cytosol] + H2O [cytosol] → ADP [cytosol] + L-alanyl-L-leucine [cytosol] + H+ [cytosol] + phosphate [cytosol]
   Genes: (SGE_RS03885 or SGE_RS14315) or (SGE_RS14325 or SGE_RS03895) or (SGE_RS03880 or SGE_RS14320) or (SGE_RS03900 or SGE_RS14340)
   MetaNetX MNXR66736

17. Transport of Alanine via Pat4 (ALAPAT4te)
   L-alanine [extracellular space] ⇌ L-alanine [cytosol]
   Genes: 1157432.3.160.peg or 1157432.3.316.peg or 1157432.3.1845.peg

18. L-alanyl-L-threonine transport via ABC system (ALATHRabc)
   L-alanyl-L-threonine [extracellular space] + ATP [cytosol] + H2O [cytosol] → ADP [cytosol] + L-alanyl-L-threonine [cytosol] + H+ [cytosol] + phosphate [cytosol]
   Genes: (SGE_RS03885 or SGE_RS14315) or (SGE_RS03895 or SGE_RS14325) or (SGE_RS14320 or SGE_RS03880) or (SGE_RS14340 or SGE_RS03900)
   MetaNetX MNXR79909

19. arbutin transport via PEP:Pyr PTS (ARBTpts)
   Arbutin [extracellular space] + Phosphoenolpyruvate [cytosol] → Arbutin 6-phosphate [cytosol] + Pyruvate [cytosol]
   Genes: SGE_RS11310 and unknown gene and SGE_RS06750 and SGE_RS11310 and SGE_RS11310
   MetaNetX MNXR27756

20. L-arabinose transport via ABC system (ARBabc), EC 3.6.3.17
   L-arabinose [extracellular space] + ATP [cytosol] + H2O [cytosol] → ADP [cytosol] + L-arabinose [cytosol] + H+ [cytosol] + phosphate [cytosol]
   Genes: (SGE_RS05590 and SGE_RS05585 and SGE_RS05580) or SGE_RS14265 or SGE_RS09780 or SGE_RS09775 or SGE_RS09770
   MetaNetX MNXR774

21. L arginine transport in via proton symport (ARGt2)
   L-arginine [extracellular space] + H+ [extracellular space] → L-arginine [cytosol] + H+ [cytosol]
   MetaNetX MNXR786

22. Y+Lat2 Utilized Transport (r1667)
   L-arginine [extracellular space] + Ornithine [cytosol] ⇌ L-arginine [cytosol] + Ornithine [extracellular space]
   Genes: 1157432.3.1461.peg or 1157432.3.1835.peg or 1157432.3.1926.peg
   MetaNetX MNXR30738

23. arsenobetaine transport in via ABC system (ARSENBabc)
   Arsenobetaine [extracellular space] + ATP [cytosol] + H2O [cytosol] → ADP [cytosol] + Arsenobetaine [cytosol] + H+ [cytosol] + phosphate [cytosol]
   Genes: SGE_RS14855 and SGE_RS14855 and SGE_RS14860
   MetaNetX MNXR79898

24. Biotin transport via ABC system (BTNabc)
   ATP [cytosol] + Biotin [extracellular space] + H2O [cytosol] → ADP [cytosol] + Biotin [cytosol] + H+ [cytosol] + phosphate [cytosol]
   Genes: 1157432.3.137_16.peg
   MetaNetX MNXR27598

25. Calcium transport via proton antiport, irreversible (CAt4i)
   calcium(2+) [extracellular space] + H+ [cytosol] → calcium(2+) [cytosol] + H+ [extracellular space]
   MetaNetX MNXR1036

26. cadmium transport out via ABC system (CD2abc1), EC 3.6.3.3, 3.6.3.46
   ATP [cytosol] + Cadmium [cytosol] + H2O [cytosol] → ADP [cytosol] + Cadmium [extracellular space] + H+ [cytosol] + phosphate [cytosol]
   Genes: SGE_RS13195 or SGE_RS06890 or SGE_RS13180 or SGE_RS10980 or SGE_RS13230 or SGE_RS11010 or SGE_RS09625 or SGE_RS13240
   MetaNetX MNXR19981

27. cadmium transport out via antiport, reversible (CD2t6r)
   Cadmium [cytosol] + H+ [extracellular space] + potassium [extracellular space] ⇌ Cadmium [extracellular space] + H+ [cytosol] + potassium [cytosol]
   Genes: SGE_RS06655
   MetaNetX MNXR79902

28. potassium transport via uniport reversible (facilitated diffusion) (Kt1r)
   potassium [extracellular space] ⇌ potassium [cytosol]
   MetaNetX MNXR3189

29. potassium proton antiporter irreversible (Kt3)
   H+ [extracellular space] + potassium [cytosol] → H+ [cytosol] + potassium [extracellular space]
   Genes: (SGE_RS14500 or SGE_RS11755) or SGE_RS06635

30. Zinc transport out via antiport (ZN2t4)
   H+ [extracellular space] + potassium [extracellular space] + Zinc [cytosol] ⇌ H+ [cytosol] + potassium [cytosol] + Zinc [extracellular space]
   Genes: SGE_RS06655
   MetaNetX MNXR27629

31. zinc transport via ABC system (ZNabc), EC 3.6.3.5
   ATP [cytosol] + H2O [cytosol] + Zinc [extracellular space] → ADP [cytosol] + H+ [cytosol] + phosphate [cytosol] + Zinc [cytosol]
   Genes: SGE_RS15555 and SGE_RS15560 and SGE_RS15550
   MetaNetX MNXR5385

32. cellobiose transport via PEPPyr PTS (CELBpts)
   cellobiose [extracellular space] + Phosphoenolpyruvate [cytosol] → 6-Phospho-beta-D-glucosyl-(1,4)-D-glucose [cytosol] + Pyruvate [cytosol]
   Genes: ((SGE_RS04785 or SGE_RS05545 or SGE_RS06415) and (SGE_RS06420 or SGE_RS04790 or SGE_RS05555 or SGE_RS04770 or SGE_RS10575 or SGE_RS10525 or SGE_RS14740)) or (SGE_RS11500 or SGE_RS04780 or SGE_RS06410 or SGE_RS05535)
   MetaNetX MNXR66727

33. L-cysteinylglycine transport via ABC system (CGLYabc)
   ATP [cytosol] + L-cysteinylglycine [extracellular space] + H2O [cytosol] → ADP [cytosol] + L-cysteinylglycine [cytosol] + H+ [cytosol] + phosphate [cytosol]
   Genes: (SGE_RS14315 or SGE_RS03885) or (SGE_RS14325 or SGE_RS03895) or (SGE_RS14320 or SGE_RS03880) or (SGE_RS03900 or SGE_RS14340)
   MetaNetX MNXR1130

34. choline transport via ABC system (CHLabc)
   ATP [cytosol] + Choline [extracellular space] + H2O [cytosol] → ADP [cytosol] + Choline [cytosol] + H+ [cytosol] + phosphate [cytosol]
   Genes: SGE_RS04320 and SGE_RS04315 and SGE_RS04310 and SGE_RS04325
   MetaNetX MNXR1145

35. choline transport via proton symport, reversible (CHLt2r)
   Choline [extracellular space] + H+ [extracellular space] ⇌ Choline [cytosol] + H+ [cytosol]
   Genes: SGE_RS14490
   MetaNetX MNXR1146

36. Choline ABC transport (CHOLabc)
   ATP [cytosol] + Choline sulfate [extracellular space] + H2O [cytosol] → ADP [cytosol] + Choline sulfate [cytosol] + H+ [cytosol] + phosphate [cytosol]
   Genes: SGE_RS04320 and SGE_RS04310 and SGE_RS04315 and SGE_RS04325
   MetaNetX MNXR1157

37. CO2 Transporter via Diffusion (CO2t)
   CO2 [extracellular space] ⇌ CO2 [cytosol]
   MetaNetX MNXR96810

38. cobalt transport in/out via permease (no H+) (COBALTt5)
   Co2+ [cytosol] ⇌ Co2+ [extracellular space]
   Genes: SGE_RS06285
   MetaNetX MNXR82021

39. L-carnitine transport via ABC system (CRNabc)
   ATP [cytosol] + L-Carnitine [extracellular space] + H2O [cytosol] → ADP [cytosol] + L-Carnitine [cytosol] + H+ [cytosol] + phosphate [cytosol]
   Genes: SGE_RS04325 and SGE_RS04320 and SGE_RS04315 and SGE_RS04310
   MetaNetX MNXR93923

40. Crotono-betaine ABC transport (CTBTabc)
   ATP [cytosol] + crotonobetaine [extracellular space] + H2O [cytosol] → ADP [cytosol] + crotonobetaine [cytosol] + H+ [cytosol] + phosphate [cytosol]
   Genes: SGE_RS14860 and SGE_RS14855 and SGE_RS14855
   MetaNetX MNXR1315

41. D-Alanine Transport via Proton Symport (DALAt2r)
   D-alanine [extracellular space] + H+ [extracellular space] ⇌ D-alanine [cytosol] + H+ [cytosol]
   Genes: (SGE_RS04125 or SGE_RS04855) or ((SGE_RS04125 or SGE_RS04855) and unknown gene)
   MetaNetX MNXR97135

42. Gemcitabine (2,2-difluorodeoxycytidine) Purine nucleoside ABC transporter (DFDCYTDabc)
   ATP [cytosol] + Gemcitabine [extracellular space] + H2O [cytosol] → ADP [cytosol] + Gemcitabine [cytosol] + H+ [cytosol] + phosphate [cytosol]

43. 2,2-Difluorodeoxyuridine export (DFDURIte)
   2,2-Difluorodeoxyuridine [cytosol] → 2,2-Difluorodeoxyuridine [extracellular space]

44. L-Dopa/Dopamine antiport (DOPA34DHPHEt)
   L-dopa [extracellular space] + Dopamine [cytosol] ⇌ L-dopa [cytosol] + Dopamine [extracellular space]
   Genes: 1157432.3.315.peg or 1157432.3.382.peg

45. L-Dopa/Dopamine antiport via Na+ and proton (DOPA34DHPHEt6)
   L-dopa [extracellular space] + Dopamine [cytosol] + H+ [cytosol] + Sodium [extracellular space] ⇌ L-dopa [cytosol] + Dopamine [extracellular space] + H+ [extracellular space] + Sodium [cytosol]
   Genes: 1157432.3.383.peg

46. Deoxyribose transport via ABC system (DRIBabc)
   ATP [cytosol] + 2-deoxy-D-ribose [extracellular space] + H2O [cytosol] → ADP [cytosol] + 2-deoxy-D-ribose [cytosol] + H+ [cytosol] + phosphate [cytosol]
   Genes: unknown gene and SGE_RS05340 and unknown genes
   MetaNetX MNXR53371

47. d_Serine transport via proton symport (DSERt2r)
   H+ [extracellular space] + D-serine [extracellular space] ⇌ H+ [cytosol] + D-serine [cytosol]
   Genes: SGE_RS04125 or SGE_RS04855
   MetaNetX MNXR1803

48. D-Lactate Transport via Proton Symport (D_LACt2)
   H+ [extracellular space] + D-lactate [extracellular space] ⇌ H+ [cytosol] + D-lactate [cytosol]
   MetaNetX MNXR97838

49. ethanol reversible transport via proton symport (ETOHt2r)
   Ethanol [extracellular space] + H+ [extracellular space] ⇌ Ethanol [cytosol] + H+ [cytosol]

50. iron (II) transport via ABC system (FE2abc)
   ATP [cytosol] + Fe2+ [extracellular space] + H2O [cytosol] → ADP [cytosol] + Fe2+ [cytosol] + H+ [cytosol] + phosphate [cytosol]
   Genes: SGE_RS14875
   MetaNetX MNXR2211

51. iron (III) transport via ABC system (FE3abc), EC 3.6.3.30
   ATP [cytosol] + Fe3+ [extracellular space] + H2O [cytosol] → ADP [cytosol] + Fe3+ [cytosol] + H+ [cytosol] + phosphate [cytosol]
   MetaNetX MNXR2227

52. Ferrichrome transport via ABC module (FECRMabc)
   ATP [cytosol] + Ferrichrome [extracellular space] + H2O [cytosol] → ADP [cytosol] + Ferrichrome [cytosol] + H+ [cytosol] + phosphate [cytosol]
   Genes: SGE_RS03945 and SGE_RS03935 and SGE_RS03950
   MetaNetX MNXR2233

53. formate transport in via proton symport (FORt2r)
   Formate [extracellular space] + H+ [extracellular space] ⇌ Formate [cytosol] + H+ [cytosol]
   Genes: SGE_RS04035
   MetaNetX MNXR2278

54. D-fructose transport via PEP:Pyr PTS (FRUpts)
   D-Fructose [extracellular space] + Phosphoenolpyruvate [cytosol] → D-Fructose 1-phosphate [cytosol] + Pyruvate [cytosol]
   Genes: (SGE_RS07930 or SGE_RS05965) and SGE_RS06750 and (SGE_RS05960 or SGE_RS07930 or SGE_RS05965) and (SGE_RS07930 or SGE_RS05965) and unknown gene
   MetaNetX MNXR82881

55. Transport of D-Fructose via Uniport (FRUt1r)
   D-Fructose [extracellular space] ⇌ D-Fructose [cytosol]
   MetaNetX MNXR99663

56. Galactitol transport via PEP:Pyr PTS (GALTpts)
   galactitol [extracellular space] + Phosphoenolpyruvate [cytosol] → Galactitol 1-phosphate [cytosol] + Pyruvate [cytosol]
   Genes: unknown genes and SGE_RS06750 and unknown genes
   MetaNetX MNXR2532

57. D-galactose transport via ABC system (GALabc), EC 3.6.3.17
   ATP [cytosol] + D-Galactose [extracellular space] + H2O [cytosol] → ADP [cytosol] + D-Galactose [cytosol] + H+ [cytosol] + phosphate [cytosol]
   MetaNetX MNXR50923

58. Galactose Transport (Uniport) (GALt1r)
   D-Galactose [extracellular space] ⇌ D-Galactose [cytosol]
   MetaNetX MNXR100025

59. D-glucosamine transport via PEP:Pyr PTS (GAMpts)
   D-Glucosamine [extracellular space] + Phosphoenolpyruvate [cytosol] → D-Glucosamine 6-phosphate [cytosol] + Pyruvate [cytosol]
   Genes: unknown gene and SGE_RS06750
   MetaNetX MNXR2545

60. gbbtn[c] ABC transport (GBBTNabc)
   ATP [cytosol] + gamma-butyrobetaine [extracellular space] + H2O [cytosol] → ADP [cytosol] + gamma-butyrobetaine [cytosol] + H+ [cytosol] + phosphate [cytosol]
   Genes: SGE_RS14860 and SGE_RS14855 and SGE_RS14855
   MetaNetX MNXR93926

61. D-glucose transport via ABC system (GLCabc), EC 3.6.3.17
   ATP [cytosol] + D-glucose [extracellular space] + H2O [cytosol] → ADP [cytosol] + D-glucose [cytosol] + H+ [cytosol] + phosphate [cytosol]
   Genes: (SGE_RS05580 and SGE_RS05590 and SGE_RS05585) or SGE_RS14265
   MetaNetX MNXR93922

62. D-glucose transport via PEP:Pyr PTS (GLCpts)
   D-glucose [extracellular space] + Phosphoenolpyruvate [cytosol] → D-Glucose 6-phosphate [cytosol] + Pyruvate [cytosol]
   Genes: unknown genes and SGE_RS06750 and unknown genes or (SGE_RS05185 and SGE_RS05185)
   MetaNetX MNXR93928

63. L-glutamine transport via ABC system (GLNabc), EC 3.6.3.21
   ATP [cytosol] + L-glutamine [extracellular space] + H2O [cytosol] → ADP [cytosol] + L-glutamine [cytosol] + H+ [cytosol] + phosphate [cytosol]
   Genes: SGE_RS09455 and SGE_RS07785 and unknown gene
   MetaNetX MNXR2704

64. 4-aminobutyrate/glutamate antiport (GLUABUTt7)
   4-Aminobutanoate [cytosol] + L-glutamate [extracellular space] ⇌ 4-Aminobutanoate [extracellular space] + L-glutamate [cytosol]
   Genes: SGE_RS04635 or SGE_RS08615
   MetaNetX MNXR31598

65. Glycyl-L-asparagine transport via ABC system (GLYASNabc)
   ATP [cytosol] + Glycyl-L-asparagine [extracellular space] + H2O [cytosol] → ADP [cytosol] + Glycyl-L-asparagine [cytosol] + H+ [cytosol] + phosphate [cytosol]
   Genes: (SGE_RS14315 or SGE_RS03885) or (SGE_RS14325 or SGE_RS03895) or (SGE_RS14320 or SGE_RS03880) or (SGE_RS03900 or SGE_RS14340)
   MetaNetX MNXR66738

66. Glycyl-L-aspartate transport via ABC system (GLYASPabc)
   ATP [cytosol] + Glycyl-L-aspartate [extracellular space] + H2O [cytosol] → ADP [cytosol] + Glycyl-L-aspartate [cytosol] + H+ [cytosol] + phosphate [cytosol]
   Genes: (SGE_RS14315 or SGE_RS03885) or (SGE_RS14325 or SGE_RS03895) or (SGE_RS03880 or SGE_RS14320) or (SGE_RS14340 or SGE_RS03900)
   MetaNetX MNXR66732

67. Glycine betaine transport via ABC system (GLYBabc)
   ATP [cytosol] + glycine betaine [extracellular space] + H2O [cytosol] → ADP [cytosol] + glycine betaine [cytosol] + H+ [cytosol] + phosphate [cytosol]
   Genes: (SGE_RS14860 and SGE_RS14855 and SGE_RS14855) or SGE_RS10045 or SGE_RS10050 or SGE_RS14860
   MetaNetX MNXR2744

68. Gly-Cys ABC transporter (GLYCYSabc)
   ATP [cytosol] + Gly-Cys [extracellular space] + H2O [cytosol] → ADP [cytosol] + Gly-Cys [cytosol] + H+ [cytosol] + phosphate [cytosol]
   Genes: (SGE_RS03885 or SGE_RS14315) or (SGE_RS03895 or SGE_RS14325) or (SGE_RS03880 or SGE_RS14320) or (SGE_RS03900 or SGE_RS14340)
   MetaNetX MNXR29608

69. Glycerol Transport via Channel (GLYCt)
   Glycerol [cytosol] ⇌ Glycerol [extracellular space]
   Genes: SGE_RS05040 or SGE_RS03990
   MetaNetX MNXR100343

70. Glycyl-L-glutamine transport via ABC system (GLYGLNabc)
   ATP [cytosol] + Glycyl-L-glutamine [extracellular space] + H2O [cytosol] → ADP [cytosol] + Glycyl-L-glutamine [cytosol] + H+ [cytosol] + phosphate [cytosol]
   Genes: (SGE_RS03885 or SGE_RS14315) or (SGE_RS14325 or SGE_RS03895) or (SGE_RS14320 or SGE_RS03880) or (SGE_RS14340 or SGE_RS03900)
   MetaNetX MNXR66739

71. Glycyl-L-glutamate transport via ABC system (GLYGLUabc)
   ATP [cytosol] + Glycyl-L-glutamate [extracellular space] + H2O [cytosol] → ADP [cytosol] + Glycyl-L-glutamate [cytosol] + H+ [cytosol] + phosphate [cytosol]
   Genes: (SGE_RS14315 or SGE_RS03885) or (SGE_RS14325 or SGE_RS03895) or (SGE_RS03880 or SGE_RS14320) or (SGE_RS03900 or SGE_RS14340)
   MetaNetX MNXR66729

72. Transport of Glycylleucine by the Apical Pept1 Amino Acid Transporters (GLYLEUPEPT1tc)
   Glycylleucine [extracellular space] + H+ [extracellular space] → Glycylleucine [cytosol] + H+ [cytosol]
   Genes: (SGE_RS14315 or SGE_RS03885) or (SGE_RS14325 or SGE_RS03895) or (SGE_RS03880 or SGE_RS14320) or (SGE_RS03900 or SGE_RS14340)
   MetaNetX MNXR100350

73. Glycyl-L-methionine transport via ABC system (GLYMETabc)
   ATP [cytosol] + Glycyl-L-methionine [extracellular space] + H2O [cytosol] → ADP [cytosol] + Glycyl-L-methionine [cytosol] + H+ [cytosol] + phosphate [cytosol]
   Genes: (SGE_RS14315 or SGE_RS03885) or (SGE_RS14325 or SGE_RS03895) or (SGE_RS14320 or SGE_RS03880) or (SGE_RS03900 or SGE_RS14340)
   MetaNetX MNXR66730

74. Glycyl-L-phenylalanine transport via ABC system (GLYPHEabc)
   ATP [cytosol] + Glycylphenylalanine [extracellular space] + H2O [cytosol] → ADP [cytosol] + Glycylphenylalanine [cytosol] + H+ [cytosol] + phosphate [cytosol]
   Genes: (SGE_RS14315 or SGE_RS03885) or (SGE_RS14325 or SGE_RS03895) or (SGE_RS14320 or SGE_RS03880) or (SGE_RS14340 or SGE_RS03900)
   MetaNetX MNXR29610

75. Glycyl-L-proline transport via ABC system (GLYPROabc)
   ATP [cytosol] + Glycylproline [extracellular space] + H2O [cytosol] → ADP [cytosol] + Glycylproline [cytosol] + H+ [cytosol] + phosphate [cytosol]
   Genes: (SGE_RS14315 or SGE_RS03885) or (SGE_RS14325 or SGE_RS03895) or (SGE_RS14320 or SGE_RS03880) or (SGE_RS03900 or SGE_RS14340)
   MetaNetX MNXR27780